One subsystem of AGORA2 Streptococcus salivarius SK126, a genome-scale metabolic model of Streptococcus salivarius SK126, version 2.01: 27 reactions and 38 genes.

1. O-Acetyl-L-homoserine acetate-lyase, EC 2.5.1.49
   O-Acetyl-L-homoserine + Reduced thioredoxin + thiosulfate(2-) <=> Acetate + H+ + L-homocysteine + Sulfite + Oxidized thioredoxin  (cytosol)
   Genes: STRSA0001_RS05270
   MetaNetX MNXR93985

2. cysteine synthase (Thiosulfate), EC 2.5.1.47
   O-Acetyl-L-serine + Reduced thioredoxin + thiosulfate(2-) <=> Acetate + L-cysteine + H+ + Sulfite + Oxidized thioredoxin  (cytosol)
   Genes: STRSA0001_RS00920
   MetaNetX MNXR82091

3. Cysteine Desulfhydrase, EC 4.4.1.1
   L-cysteine + H2O => Hydrogen sulfide + Ammonium + Pyruvate  (cytosol)
   Genes: STRSA0001_RS02260
   MetaNetX MNXR82085

4. O-acetylhomoserine (thiol)-lyase, EC 2.5.1.49
   O-Acetyl-L-homoserine + Hydrogen sulfide => Acetate + H+ + L-homocysteine  (cytosol)
   Genes: 596322.3.995.peg
   MetaNetX MNXR30666

5. Adenosylhomocysteinase, EC 3.3.1.1
   S-Adenosyl-L-homocysteine + H2O <=> Adenosine + L-homocysteine  (cytosol)
   Genes: STRSA0001_RS03805 or WP_002885777.1 or WP_002884190.1 or WP_002884678.1
   MetaNetX MNXR578

6. Cystathionine Beta-Synthase, EC 4.2.1.22
   L-homocysteine + L-serine => L-cystathionine + H2O  (cytosol)
   Genes: 596322.3.174_5.peg
   Rhea 10115; KEGG R01290; MetaNetX MNXR97019

7. cystathionine b-lyase, EC 4.4.1.8
   L-cystathionine + H2O => L-homocysteine + Ammonium + Pyruvate  (cytosol)
   Genes: 596322.3.407_18.peg
   MetaNetX MNXR93712

8. homocysteine S-methyltransferase, EC 2.1.1.10
   S-Adenosyl-L-methionine + L-homocysteine => S-Adenosyl-L-homocysteine + H+ + L-methionine  (cytosol)
   Genes: 596322.3.1777.peg
   MetaNetX MNXR2929

9. Methyltransferase, EC 2.1.1.-
   5 Methyltetrahydropteroyltri L glutamate + S-Adenosyl-L-homocysteine + H+ <=> S-Adenosyl-L-methionine + Tetrahydropteroyltri L glutamate  (cytosol)
   Genes: STRSA0001_RS01785 or STRSA0001_RS07775 or WP_002883909.1 or STRSA0001_RS05740
   MetaNetX MNXR29256

10. S-adenosyl-L-methionine:S-adenosyl-L-methionine 3-amino-3-carboxypropyltransferase
   3 S-Adenosyl-L-methionine <=> 3 5-Methylthioadenosine + 4 H+ + Nicotianamine  (cytosol)
   Genes: STRSA0001_RS00920

11. S-adenosylhomocysteine nucleosidase reversible, EC 3.2.2.9
   S-Adenosyl-L-homocysteine + H2O <=> Adenine + S-Ribosyl-L-homocysteine  (cytosol)
   Genes: STRSA0001_RS09390 and STRSA0001_RS09390
   MetaNetX MNXR579

12. S-ribosylhomocysteine cleavage enzyme, EC 4.4.1.21
   S-Ribosyl-L-homocysteine => 4,5-dihydroxy-2,3-pentanedione + L-homocysteine  (cytosol)
   Genes: WP_002885585.1 or STRSA0001_RS07420
   MetaNetX MNXR4623

13. Homocysteine Methyltransferase, EC 2.1.1.10
   L-homocysteine + S-Methyl-L-methionine => H+ + 2 L-methionine  (cytosol)
   Genes: WP_002885890.1 or STRSA0001_RS09290
   MetaNetX MNXR2930

14. Methionine Adenosyltransferase, EC 2.5.1.6
   ATP + H2O + L-methionine => S-Adenosyl-L-methionine + phosphate + Diphosphate  (cytosol)
   Genes: STRSA0001_RS00105
   Rhea 21083; KEGG R00177; MetaNetX MNXR101407

15. L-methionine-S-oxide reductase, reversible, EC 1.8.4.13, 1.8.4.14
   L-Methionine Sulfoxide + Reduced thioredoxin <=> H2O + L-methionine + Oxidized thioredoxin  (cytosol)
   Genes: STRSA0001_RS06475
   MetaNetX MNXR83306

16. 5 methyltetrahydropteroyltriglutamate homocysteine S methyltransferase, EC 2.1.1.14
   5 Methyltetrahydropteroyltri L glutamate + L-homocysteine => L-methionine + Tetrahydropteroyltri L glutamate  (cytosol)
   Genes: 596322.3.1090_18.peg
   MetaNetX MNXR7613

17. 3-sulfolactate bisulfite-lyase
   3-Sulfolactate <=> H+ + Pyruvate + Sulfite  (cytosol)
   Genes: WP_002884456.1 or STRSA0001_RS03305

18. O-succinylhomoserine lyase reversible, EC 4.2.99.9
   L-cysteine + O-Succinyl-L-homoserine <=> L-cystathionine + H+ + Succinate  (cytosol)
   Genes: WP_002883744.1 or STRSA0001_RS00990
   MetaNetX MNXR15065

19. cysteine synthase, EC 2.5.1.47
   O-Acetyl-L-serine + Hydrogen sulfide => Acetate + L-cysteine + H+  (cytosol)
   Genes: 596322.3.174_5.peg
   MetaNetX MNXR30965

20. O-Acetyl-L-homoserine succinate-lyase (adding cysteine), EC 2.5.1.48
   O-Acetyl-L-homoserine + L-cysteine => Acetate + L-cystathionine + H+  (cytosol)
   Genes: 596322.3.188.peg
   MetaNetX MNXR79604

21. O-succinylhomoserine lyase (H2S), irreversible, EC 4.2.99.9
   Hydrogen sulfide + O-Succinyl-L-homoserine => H+ + L-homocysteine + Succinate  (cytosol)
   Genes: STRSA0001_RS05270
   MetaNetX MNXR32404

22. homoserine O-succinyltransferase, EC 2.3.1.46
   L-homoserine + Succinyl-CoA => CoA + O-Succinyl-L-homoserine  (cytosol)
   Genes: 596322.3.399.peg
   MetaNetX MNXR3051

23. O-succinylhomoserine lyase (elimination)
   H2O + O-Succinyl-L-homoserine => 2-Oxobutanoate + H+ + Ammonium + Succinate  (cytosol)
   Genes: STRSA0001_RS00990 or WP_002883744.1

24. 3-Mercaptolactate:NAD+ Oxidoreductase, EC 1.1.1.27
   3-Mercaptolactate + NAD+ <=> H+ + 3-mercaptopyruvate + NADH  (cytosol)
   Genes: STRSA0001_RS08995 or WP_004182038.1 or WP_002886105.1 or STRSA0001_RS05600
   MetaNetX MNXR69411

25. Serine acetyltransferase (EC 2.3.1.30)
   Acetyl-CoA + L-serine => O-Acetyl-L-serine + CoA  (cytosol)
   Genes: 596322.3.1302_1.peg or 596322.3.1582_3.peg
   MetaNetX MNXR4808

26. 2-keto-4-methylthiobutyrate transamination, EC 2.6.1.5, 2.6.1.57
   2-keto-4-methylthiobutyrate + L-glutamate => 2-Oxoglutarate + L-methionine  (cytosol)
   Genes: STRSA0001_RS09905
   KEGG R07396; MetaNetX MNXR95923

27. L-Serine Ammonia-Lyase Ec:4.3.1.17
   L-serine => Ammonium + Pyruvate  (cytosol)
   Genes: STRSA0001_RS06640 and STRSA0001_RS06645
   MetaNetX MNXR84190

Genes: STRSA0001_RS01785, STRSA0001_RS07775, WP_002883909.1, STRSA0001_RS05740, STRSA0001_RS03805, WP_002885777.1, WP_002884190.1, WP_002884678.1, STRSA0001_RS09390, 596322.3.995.peg, STRSA0001_RS05270, STRSA0001_RS00920, STRSA0001_RS02260, 596322.3.174_5.peg, 596322.3.407_18.peg, 596322.3.1777.peg, WP_002885890.1, STRSA0001_RS09290, 596322.3.399.peg, STRSA0001_RS08995, WP_004182038.1, WP_002886105.1, STRSA0001_RS05600, STRSA0001_RS00105, 596322.3.188.peg, STRSA0001_RS06475, 596322.3.1090_18.peg, WP_002885585.1, STRSA0001_RS07420, 596322.3.1302_1.peg, 596322.3.1582_3.peg, WP_002883744.1, STRSA0001_RS00990, WP_002884456.1, STRSA0001_RS03305, STRSA0001_RS09905, STRSA0001_RS06640, STRSA0001_RS06645

Subsystem: Methionine and cysteine metabolism